Azotobacter vinelandii CA (jmcamza/biotech-strains-gems): Lipopolysaccharide Biosynthesis / Recycling
Organism: Azotobacter vinelandii CA
40 reactions and 25 genes.
The model file names no subsystems; reactions are grouped by the subsystem or pathway that their identifiers have in BiGG, VMH, KEGG or MetaCyc, so a group may be only a fragment of its pathway.

1. 3-deoxy -D-manno-octulosonic -acid 8-phosphate synthase, EC 2.5.1.55
   D-Arabinose 5-phosphate + H2O + Phosphoenolpyruvate => 3-Deoxy-D-manno-octulosonate 8-phosphate + Phosphate  (cytosol)
   Genes: kdsA [WP_012701044_1] or kdsA [WP_012702395_1]

2. 3-deoxy-manno-octulosonate-8-phosphatase, EC 3.1.3.45
   H2O + 3-Deoxy-D-manno-octulosonate 8-phosphate => 3-Deoxy-D-manno-2-octulosonate + Phosphate  (cytosol)
   Genes: ACZ5DL_RS17685 [WP_012699929_1]

3. 3-deoxy-manno-octulosonate cytidylyltransferase, EC 2.7.7.38
   CTP + 3-Deoxy-D-manno-2-octulosonate => CMP-3-deoxy-D-manno-octulosonate + Diphosphate  (cytosol)
   Genes: kdsB [WP_012700113_1]

4. 3-deoxy-D-manno-octulosonic acid transferase, EC 2.4.99.12
   CMP-3-deoxy-D-manno-octulosonate + 2,3,2'3'-Tetrakis(beta-hydroxymyristoyl)-D-glucosaminyl-1,6-beta-D-glucosamine 1,4'-bisphosphate => CMP + H+ + KDO-lipid IV(A)  (cytosol)
   Genes: waaA [WP_012702946_1]

5. 3-deoxy-D-manno-octulosonic acid transferase, EC 2.4.99.13
   CMP-3-deoxy-D-manno-octulosonate + KDO-lipid IV(A) => CMP + H+ + KDO(2)-lipid IV(A)  (cytosol)
   Genes: waaA [WP_012702946_1]

6. Endotoxin Synthesis (lauroyl transferase), EC 2.3.1.241
   Dodecanoyl-ACP (n-C12:0ACP) + KDO(2)-lipid IV(A) => Acyl carrier protein + KDO(2)-lipid IV(A) with laurate  (cytosol)
   Genes: ACZ5DL_RS07205 [WP_012702039_1]

7. UDP-N-acetylglucosamine acyltransferase, EC 2.3.1.129
   (R)-3-Hydroxytetradecanoyl-[acyl-carrier protein] + UDP-N-acetyl-D-glucosamine <=> Acyl carrier protein + UDP-3-O-(3-hydroxytetradecanoyl)-N-acetylglucosamine  (cytosol)
   Genes: lpxA [WP_012702402_1] or (acpP [WP_003283670_1] and lpxA [WP_012702402_1])

8. UDP-3-O-acetylglucosamine deacetylase, EC 3.5.1.108
   H2O + UDP-3-O-(3-hydroxytetradecanoyl)-N-acetylglucosamine => Acetate + UDP-3-O-(3-hydroxytetradecanoyl)-D-glucosamine  (cytosol)
   Genes: lpxC [WP_012699978_1]

9. UDP-3-O-(3-hydroxymyristoyl)glucosamine acyltransferase, EC 2.3.1.191
   (R)-3-Hydroxytetradecanoyl-[acyl-carrier protein] + UDP-3-O-(3-hydroxytetradecanoyl)-D-glucosamine => Acyl carrier protein + H+ + UDP-2,3-bis(3-hydroxytetradecanoyl)glucosamine  (cytosol)
   Genes: lpxD [WP_012702404_1]

10. Lipid A disaccaride synthase, EC 2.4.1.182
   2,3-Bis(3-hydroxytetradecanoyl)-beta-D-glucosaminyl 1-phosphate + UDP-2,3-bis(3-hydroxytetradecanoyl)glucosamine => H+ + Lipid A Disaccharide + UDP  (cytosol)
   Genes: lpxB [WP_012702401_1]

11. Tetraacyldisaccharide 4'kinase, EC 2.7.1.130
   ATP + Lipid A Disaccharide => ADP + H+ + 2,3,2'3'-Tetrakis(beta-hydroxymyristoyl)-D-glucosaminyl-1,6-beta-D-glucosamine 1,4'-bisphosphate  (cytosol)
   Genes: lpxK [WP_012700111_1]

12. UDP-sugar hydrolase, EC 3.6.1.54
   H2O + UDP-2,3-bis(3-hydroxytetradecanoyl)glucosamine => 2 H+ + 2,3-Bis(3-hydroxytetradecanoyl)-beta-D-glucosaminyl 1-phosphate + UMP  (cytosol)
   Genes: lpxH [WP_012700936_1] or ACZ5DL_RS08290 [WP_012701818_1]

13. Endotoxin Synthesis (myristoyl transferase), EC 2.3.1.243
   KDO(2)-lipid IV(A) with laurate + Myristoyl-ACP (n-C14:0ACP) => Acyl carrier protein + KDO(2)-lipid (A)  (cytosol)

14. Heptosyltransferase I (LPS core synthesis), EC 2.4
   ADP-L-glycero-D-manno-heptose + KDO(2)-lipid (A) => ADP + H+ + Heptosyl-kdo2-lipidA  (cytosol)
   Genes: waaC [WP_012702969_1]

15. Heptosyltransferase II (LPS core synthesis), EC 2
   ADP-L-glycero-D-manno-heptose + Heptosyl-kdo2-lipidA => ADP + H+ + Heptosyl-heptosyl-kdo2-lipidA  (cytosol)
   Genes: waaF [WP_012702970_1]

16. LPS heptose kinase I (LPS core synthesis)
   ATP + Heptosyl-heptosyl-kdo2-lipidA => ADP + H+ + Phospho-heptosyl-heptosyl-kdo2-lipidA  (cytosol)
   Genes: rfaP [WP_012702967_1]

17. Heptosyltransferase III (LPS core synthesis)
   ADP-L-glycero-D-manno-heptose + Phospho-heptosyl-heptosyl-kdo2-lipidA => ADP + H+ + Heptosyl-phospho-heptosyl-heptosyl-kdo2-lipidA  (cytosol)

18. LPS heptose kinase II (LPS core synthesis)
   ATP + Heptosyl-phospho-heptosyl-heptosyl-kdo2-lipidA => ADP + H+ + Phospho-heptosyl-phospho-heptosyl-heptosyl-kdo2-lipidA  (cytosol)

19. 3-deoxy-D-manno-octulosonic acid transferase III (LPS core biosynthesis)
   CMP-3-deoxy-D-manno-octulosonate + Phospho-heptosyl-phospho-heptosyl-heptosyl-kdo2-lipidA => CMP + H+ + Kdo-phospho-heptosyl-phospho-heptosyl-heptosyl-kdo2-lipidA  (cytosol)

20. Rhamnosyltransferase I (LPS core biosynthesis)
   DTDP-L-rhamnose + Kdo-phospho-heptosyl-phospho-heptosyl-heptosyl-kdo2-lipidA => DTDP + H+ + Inner core oligosaccharide lipid A (E coli)  (cytosol)

21. Glucosyltransferase I (LPS core synthesis)
   Inner core oligosaccharide lipid A (E coli) + UDPglucose => Glucosyl-inner core oligosaccharide lipid A + H+ + UDP  (cytosol)
   Genes: ACZ5DL_RS02535 [WP_012702968_1]

22. Galactosyltransferase I (LPS core synthesis)
   Glucosyl-inner core oligosaccharide lipid A + UDPglucose => Galactosyl-glucosyl-inner core oligosaccharide lipid A + H+ + UDP  (cytosol)

23. Glucosyltransferase II (LPS core synthesis)
   Galactosyl-glucosyl-inner core oligosaccharide lipid A + UDPglucose => Glucosyl-galactosyl-glucosyl-inner core oligosaccharide lipid A + H+ + UDP  (cytosol)
   Genes: ACZ5DL_RS02575 [WP_012702960_1]

24. Glucosyltransferase III (LPS core synthesis)
   Glucosyl-galactosyl-glucosyl-inner core oligosaccharide lipid A + UDPglucose => Glucosyl-glucosyl-galactosyl-glucosyl-inner core oligosaccharide lipid A + H+ + UDP  (cytosol)

25. Heptosyltransferase IV (LPS core synthesis), EC 2.4.1.56
   ADP-L-glycero-D-manno-heptose + Glucosyl-glucosyl-galactosyl-glucosyl-inner core oligosaccharide lipid A => ADP + Core oligosaccharide lipid A + H+  (cytosol)

26. Core oligosaccharide lipid A transport via ABC system (periplasm)
   ATP [cytosol] + Core oligosaccharide lipid A [cytosol] + H2O [cytosol] => ADP [cytosol] + H+ [cytosol] + Phosphate [cytosol] + Core oligosaccharide lipid A [periplasm]
   Genes: WP_012700536.1

27. Core oligosaccharide lipid A transport via vector (periplasm to extracellular)
   Core oligosaccharide lipid A [periplasm] => Core oligosaccharide lipid A [extracellular space]

28. Lipid A transport via ABC system (periplasm)
   ATP [cytosol] + H2O [cytosol] + KDO(2)-lipid (A) [cytosol] => ADP [cytosol] + H+ [cytosol] + Phosphate [cytosol] + KDO(2)-lipid (A) [periplasm]
   Genes: ACZ5DL_RS18080 [WP_012699845_1] or WP_012700536.1

29. Phosphoethanolamine transferase (c-C16:1)
   KDO(2)-lipid (A) + Phosphatidylethanolamine (dihexadec-9enoyl, n-C16:1) => 1,2-Diacyl-sn-glycerol (dihexadec-9-enoyl, n-C16:1) + Phosphoethanolamine KDO(2)-lipid (A)  (periplasm)
   Genes: cptA [WP_012699127_1]

30. Phosphoethanolamine lipid A transport via vector (periplasm to extracellular)
   Phosphoethanolamine KDO(2)-lipid (A) [periplasm] => Phosphoethanolamine KDO(2)-lipid (A) [extracellular space]

31. Phosphoethanolamine transferase (c-C16:1)
   KDO(2)-lipid (A) + Phosphatidylethanolamine (dioctadec-11-enoyl, n-C18:1) => 1,2-Diacyl-sn-glycerol (dioctadec-11-enoyl, n-C18:1) + Phosphoethanolamine KDO(2)-lipid (A)  (periplasm)
   Genes: cptA [WP_012699127_1]

32. Endotoxin Synthesis (palmitoleoyl ACP)
   Cis-hexadec-9-enoyl-[acyl-carrier protein] (n-C16:1) + KDO(2)-lipid IV(A) => Acyl carrier protein + KDO(2)-lipid IV(A) with palmitoleoyl  (cytosol)
   Genes: ACZ5DL_RS07205 [WP_012702039_1]

33. Endotoxin Synthesis (myristoyl transferase)
   KDO(2)-lipid IV(A) with palmitoleoyl + Myristoyl-ACP (n-C14:0ACP) => Acyl carrier protein + Cold adapted KDO(2)-lipid (A)  (cytosol)

34. Lipid (cold) A transport via ABC system (periplasm)
   ATP [cytosol] + H2O [cytosol] + Cold adapted KDO(2)-lipid (A) [cytosol] => ADP [cytosol] + H+ [cytosol] + Phosphate [cytosol] + Cold adapted KDO(2)-lipid (A) [periplasm]
   Genes: WP_012700536.1

35. Cold lipid A transport via vector (periplasm to extracellular)
   Cold adapted KDO(2)-lipid (A) [periplasm] => Cold adapted KDO(2)-lipid (A) [extracellular space]

36. Sedoheptulose 7-phosphate isomerase, EC 5.3.1.28
   Sedoheptulose 7-phosphate => D-Glycero-D-manno-heptose 7-phosphate  (cytosol)
   Genes: hexR [WP_012698892_1] or ACZ5DL_RS17540 [WP_012699958_1]

37. D-glycero-D-manno-heptose 7-phosphate kinase
   ATP + D-Glycero-D-manno-heptose 7-phosphate => ADP + D-Glycero-D-manno-heptose 1,7-bisphosphate + H+  (cytosol)
   Genes: WP_012701490.1 or hldE [WP_012702952_1]

38. D-glycero-D-manno-heptose 1,7-bisphosphate phosphatase
   D-Glycero-D-manno-heptose 1,7-bisphosphate + H2O => D-Glycero-D-manno-heptose 1-phosphate + Phosphate  (cytosol)

39. D-glycero-D-manno-hepose 1-phosphate adenyltransferase, EC 2.7.7.70
   ATP + D-Glycero-D-manno-heptose 1-phosphate + H+ => ADP-D-glycero-D-manno-heptose + Diphosphate  (cytosol)
   Genes: WP_012701490.1 or hldE [WP_012702952_1]

40. ADP-D-glycero-D-manno-heptose epimerase, EC 5.1.3.20
   ADP-D-glycero-D-manno-heptose => ADP-L-glycero-D-manno-heptose  (cytosol)